lane821s003037_bin.1.p (franciscozorrilla/soil_auxo): Threonine and Lysine Metabolism
Organism: an organism or community that the file does not name
14 reactions and 16 genes.
The model file names no subsystems; reactions are grouped by the subsystem or pathway that their identifiers have in BiGG, VMH, KEGG or MetaCyc, so a group may be only a fragment of its pathway.

reaction | equation | compartment | EC | gene rule | PMID
Aminopropanol dehydrogenase reversible | Aminoacetone + H+ + Nicotinamide adenine dinucleotide - reduced <=> 1-Aminopropan-2-ol + Nicotinamide adenine dinucleotide | cytosol | 1.1.1.75, 2.3.1.37 | NODE_6_length_462789_cov_481_923985_193 | -
Aspartate kinase | L-Aspartate + ATP <=> 4-Phospho-L-aspartate + ADP | cytosol | 2.7.2.4 | NODE_16_length_191832_cov_438_437256_39 or NODE_5_length_507055_cov_421_790113_428 | -
Aspartate-semialdehyde dehydrogenase | L-Aspartate 4-semialdehyde + Nicotinamide adenine dinucleotide phosphate + Phosphate <=> 4-Phospho-L-aspartate + H+ + Nicotinamide adenine dinucleotide phosphate - reduced | cytosol | 1.2.1.11 | NODE_1_length_1559792_cov_424_645268_551 | -
Homoserine dehydrogenase (NADPH) | L-Homoserine + Nicotinamide adenine dinucleotide phosphate <=> L-Aspartate 4-semialdehyde + H+ + Nicotinamide adenine dinucleotide phosphate - reduced | cytosol | 1.1.1.3 | NODE_4_length_526974_cov_500_803045_5 | -
Dihydrodipicolinate synthase | L-Aspartate 4-semialdehyde + Pyruvate => 2,3-Dihydrodipicolinate + 2 H2O + H+ | cytosol | - | NODE_16_length_191832_cov_438_437256_10 or NODE_16_length_191832_cov_438_437256_38 or NODE_9_length_289150_cov_492_033050_200 | -
Dihydrodipicolinate reductase (NADPH) | 2,3-Dihydrodipicolinate + H+ + Nicotinamide adenine dinucleotide phosphate - reduced => Nicotinamide adenine dinucleotide phosphate + 2,3,4,5-Tetrahydrodipicolinate | cytosol | 1.3.1.26 | NODE_5_length_507055_cov_421_790113_223 | -
Tetrahydrodipicolinate succinylase | H2O + Succinyl-CoA + 2,3,4,5-Tetrahydrodipicolinate => Coenzyme A + N-Succinyl-2-L-amino-6-oxoheptanedioate | cytosol | 2.3.1.117 | - | -
Succinyldiaminopimelate transaminase | 2-Oxoglutarate + N-Succinyl-LL-2,6-diaminoheptanedioate <=> L-Glutamate + N-Succinyl-2-L-amino-6-oxoheptanedioate | cytosol | 2.6.1.17 | - | -
Homoserine kinase | ATP + L-Homoserine => ADP + H+ + O-Phospho-L-homoserine | cytosol | 2.7.1.39 | NODE_4_length_526974_cov_500_803045_4 | -
Threonine synthase | H2O + O-Phospho-L-homoserine => Phosphate + L-Threonine | cytosol | 4.2.3.1 | NODE_18_length_121776_cov_490_178761_84 or NODE_6_length_462789_cov_481_923985_19 | -
Succinyl-diaminopimelate desuccinylase | H2O + N-Succinyl-LL-2,6-diaminoheptanedioate => LL-2,6-Diaminoheptanedioate + Succinate | cytosol | 3.5.1.18 | NODE_2_length_962500_cov_392_944543_411 | -
Diaminopimelate epimerase | LL-2,6-Diaminoheptanedioate <=> Meso-2,6-Diaminoheptanedioate | cytosol | 5.1.1.7 | NODE_1_length_1559792_cov_424_645268_440 | -
Diaminopimelate decarboxylase | Meso-2,6-Diaminoheptanedioate + H+ => CO2 + L-Lysine | cytosol | 4.1.1.20 | NODE_5_length_507055_cov_421_790113_316 | -
Lysine decarboxylase | H+ + L-Lysine => 1,5-Diaminopentane + CO2 | cytosol | 4.1.1.18 | NODE_21_length_62508_cov_17_322500_61 | -

Genes: NODE_6_length_462789_cov_481_923985_193, NODE_1_length_1559792_cov_424_645268_551, NODE_16_length_191832_cov_438_437256_39, NODE_5_length_507055_cov_421_790113_428, NODE_5_length_507055_cov_421_790113_316, NODE_1_length_1559792_cov_424_645268_440, NODE_5_length_507055_cov_421_790113_223, NODE_16_length_191832_cov_438_437256_10, NODE_16_length_191832_cov_438_437256_38, NODE_9_length_289150_cov_492_033050_200, NODE_4_length_526974_cov_500_803045_5, NODE_4_length_526974_cov_500_803045_4, NODE_21_length_62508_cov_17_322500_61, NODE_2_length_962500_cov_392_944543_411, NODE_18_length_121776_cov_490_178761_84, NODE_6_length_462789_cov_481_923985_19